One subsystem of Path2Models BMID000000140533, a genome-scale metabolic model of Pyrococcus sp. (strain NA2): 7 reactions and 14 genes.
The model assigns no subsystems; reactions are grouped by the KEGG pathway of their KEGG reaction, so a group may be only a fragment of its pathway. Arrows are two-way because the pipeline did not curate directions.

1. Acetyl-CoA:acetyl-CoA C-acetyltransferase, EC 2.3.1.16, 2.3.1.9
   CoA + acetoacetyl-CoA(4-) ⇌ 2 acetyl-CoA(4-)  (intracellular)
   Genes: PNA2_RS06545

2. (R)-Methylmalonyl-CoA CoA-carbonylmutase, EC 5.4.99.2
   succinyl-CoA(5-) ⇌ (R)-methylmalonyl-CoA(5-)  (intracellular)
   Genes: PNA2_RS04025 or PNA2_RS09535

3. Methylmalonyl-CoA epimerase, EC 5.1.99.1
   (R)-methylmalonyl-CoA(5-) ⇌ (S)-methylmalonyl-CoA(5-)  (intracellular)
   Genes: mce

4. beta-alanine:2-oxoglutarate aminotransferase, EC 2.6.1.19, 2.6.1.55
   3-oxopropanoate + L-glutamate ⇌ beta-alanine zwitterion + 2-oxoglutarate  (intracellular)
   Genes: PNA2_RS00065 or PNA2_RS00445 or PNA2_RS03385 or PNA2_RS07210

5. L-Alanine:3-oxopropanoate aminotransferase, EC 2.6.1.18
   3-oxopropanoate + L-alanine zwitterion ⇌ beta-alanine zwitterion + pyruvate  (intracellular)
   Genes: PNA2_RS00065 or PNA2_RS00445 or PNA2_RS03385 or PNA2_RS07210

6. 2-oxobutanoate:ferredoxin 2-oxidoreductase (CoA-propanoylating), EC 1.2.7.1, 1.2.7.2
   2 H(+) + CO(2) + 2 reduced ferredoxin + propionyl-CoA(4-) ⇌ CoA + 2-oxobutanoate + 2 oxidized ferredoxin  (intracellular)
   Genes: PNA2_RS06555 or porA or PNA2_RS06570 or porD or porA or porB

7. 1-aminocyclopropane-1-carboxylate aminohydrolase (isomerizing), EC 3.5.99.7
   NH4(+) + 2-oxobutanoate ⇌ 1-aminocyclopropanecarboxylic acid zwitterion + H2O  (intracellular)
   Genes: PNA2_RS02945

Genes: PNA2_RS06545, PNA2_RS04025, PNA2_RS09535, mce, PNA2_RS00065, PNA2_RS00445, PNA2_RS03385, PNA2_RS07210, PNA2_RS06555, porA, PNA2_RS06570, porD, porB, PNA2_RS02945

Subsystem: Propanoate metabolism